One subsystem of AGORA 1.03 Scardovia inopinata F0304, a genome-scale metabolic model of Scardovia inopinata F0304: 3 reactions and 3 genes.

- N-Formimidoyl-L-glutamate + H2O + H+ => Formamide + L-glutamate(1-) in the cytosol. formimidoylglutamase (EC 3.5.3.8), encoded by g.2728.peg.1321.
- 2-Oxoglutarate + L-Histidinol phosphate <=> L-glutamate(1-) + 3-(Imidazol-4-yl)-2-oxopropyl phosphate in the cytosol. Histidinol-phosphate aminotransferase (EC 2.6.1.9), encoded by g.2728.peg.128 and unknown gene.
- H+ + L-histidine => CO2 + histamium in the cytosol. Histidine Decarboxylase (EC 4.1.1.22, 4.1.1.28), encoded by g.2728.peg.552.

Genes: g.2728.peg.1321, g.2728.peg.552, g.2728.peg.128

Subsystem: Histidine metabolism